AGORA2 Klebsiella pneumoniae subsp pneumoniae KPNIH5: Miscellaneous
Organism: Klebsiella pneumoniae subsp pneumoniae KPNIH5
18 reactions and 43 genes.
Reactions are grouped by the subsystem they have in other AGORA2 strains.

1. ADP:alpha-D-aldose-1-phosphate adenylyltransferase
   ADP + beta-L-Aldose 1-phosphate <=> ADP-aldose + phosphate  (cytoplasm)
   Genes: WP_002915159.1

2. Amide hydrolase
   Amide + H2O <=> R total + Ammonium  (cytoplasm)
   Genes: KPNIH5_RS17240 or WP_002883011.1 or KPNIH5_RS12580

3. cyclic 2,3-diphosphoglycerate synthase
   2,3-bisphosphonato-D-glycerate(5-) + ATP + H+ <=> ADP + Cyclic 2,3-bisphospho-D-glycerate + phosphate  (cytoplasm)
   Genes: WP_002915113.1 or KPNIH5_RS16780

4. D-Glyceraldehyde 3-phosphate phosphatase
   L-arginine + Glyceraldehyde 3-phosphate <=> H+ + L-N2-(2-Carboxyethyl)arginine + phosphate  (cytoplasm)
   Genes: KPNIH5_RS26640 or WP_002918382.1

5. Carboxylic Acid Dissociation, EC 4.2.1.1
   CO2 + H2O <=> H+ + Bicarbonate  (cytoplasm)
   Genes: KPNIH5_RS11525 or WP_004152196.1 or KPNIH5_RS09985 or WP_002907811.1 or KPNIH5_RS03315 or WP_002888821.1 or WP_004152949.1
   MetaNetX MNXR2856

6. Peptidylproline Cis-Trans-Isomerase, EC 5.2.1.8
   Peptidylproline-(Omega=0) <=> Peptidylproline-(Omega=180)  (cytoplasm)
   Genes: WP_002891856.1 or WP_002920140.1
   Rhea 16240; KEGG R04273

7. Aminoacyl-tRNA Aminoacylhydrolase, EC 3.1.1.29
   N-Substituted-Aminoacyl-tRNA + H2O => N-Substituted-Amino-Acid + tRNA  (cytoplasm)
   Genes: KPNIH5_RS08055
   Rhea 54451; KEGG R04238

8. Peptide-L-Aspartate, 2-Oxoglutarate:Oxygen Oxidoreductase (3-Hydroxylating), EC 1.14.11.16
   Peptide-L-Aspartate + 2-Oxoglutarate + O2 => Peptide-3-Hydroxy-L-Aspartate + CO2 + Succinate  (cytoplasm)
   Genes: WP_004188912.1
   Rhea 11511; KEGG R04073

9. GTP:5-Hydroxy-L-Lysine O-Phosphotransferase, EC 2.7.1.81
   GTP + erythro-5-hydroxy-L-lysinium(1+) <=> 5-phosphonooxy-L-lysine + GDP  (cytoplasm)
   Genes: WP_002913833.1
   Rhea 19052; KEGG R03378

10. 2-Oxo-acid carboxy-lyase
   2-Oxocarboxylate + H+ <=> Aldehyde + CO2  (cytoplasm)
   Genes: KPNIH5_RS25030

11. primary_alcohol:NAD+ oxidoreductase
   Primary alcohol + NAD+ <=> Aldehyde + H+ + NADH  (cytoplasm)
   Genes: KPNIH5_RS17800 or WP_002904422.1 or KPNIH5_RS05985 or KPNIH5_RS13930 or WP_004151427.1 or KPNIH5_RS0128715 or WP_004151164.1 or WP_002901258.1 or KPNIH5_RS03325 or WP_002886990.1 or WP_002901714.1 or KPNIH5_RS21185 or KPNIH5_RS16390 or WP_004151585.1

12. alcohol:NAD+ oxidoreductase
   2-Hydroxymethylnaphthalene + NAD+ <=> 2-Naphthaldehyde + H+ + NADH  (cytoplasm)
   Genes: KPNIH5_RS17800 or KPNIH5_RS13930 or WP_002904422.1 or KPNIH5_RS05985 or WP_004151427.1 or KPNIH5_RS0128715 or WP_004151164.1 or WP_002901258.1 or KPNIH5_RS03325 or WP_002886990.1 or WP_002901714.1 or KPNIH5_RS21185 or KPNIH5_RS16390 or WP_004151585.1

13. alcohol:NAD+ oxidoreductase
   1-Hydroxymethylnaphthalene + NAD+ <=> 1-Naphthaldehyde + H+ + NADH  (cytoplasm)
   Genes: WP_002901258.1 or KPNIH5_RS03325 or WP_002901714.1 or WP_002886990.1 or KPNIH5_RS21185 or WP_004151585.1 or KPNIH5_RS16390 or KPNIH5_RS17800 or KPNIH5_RS05985 or WP_002904422.1 or KPNIH5_RS13930 or WP_004151427.1 or KPNIH5_RS0128715 or WP_004151164.1

14. Orthophosphoric-monoester phosphohydrolase (alkaline optimum)
   H2O + Phosphate monoester <=> H+ + alcohol + phosphate  (cytoplasm)
   Genes: WP_004151530.1 or WP_002895889.1

15. NAD+:peptide-diphthamide N-(ADP-D-ribosyl)transferase
   NAD+ + Peptide diphthamide <=> H+ + Nicotinamide + Peptide N-(ADP-D-ribosyl)diphthamide  (cytoplasm)
   Genes: WP_002887787.1 or KPNIH5_RS21715

16. [Acetyl-CoA carboxylase] phosphate phosphohydrolase
   [Acetyl-CoA carboxylase] phosphate + H2O <=> [Acetyl-CoA carboxylase] + H+ + phosphate  (cytoplasm)
   Genes: WP_004152837.1

17. Peroxidase (Multiple Substrates), EC 1.11.1.21, 1.11.1.6, 1.11.1.7
   Hydrogen peroxide + methanol => formaldehyde + 2 H2O  (cytoplasm)
   Genes: KPNIH5_RS11715 or KPNIH5_RS12095 or WP_002898921.1 or KPNIH5_RS12095
   Rhea 30694; KEGG R00602; MetaNetX MNXR103159

18. Secondary_alcohol:NAD+ oxidoreductase
   Secondary alcohol + NAD+ <=> H+ + Ketone + NADH  (cytoplasm)
   Genes: KPNIH5_RS03325 or WP_002901258.1 or WP_004151585.1 or KPNIH5_RS16390 or WP_002901714.1 or WP_002886990.1 or KPNIH5_RS21185 or KPNIH5_RS17800 or KPNIH5_RS05985 or WP_002904422.1 or KPNIH5_RS13930 or KPNIH5_RS0128715 or WP_004151164.1 or WP_004151427.1

Genes: WP_002915159.1, KPNIH5_RS17240, WP_002883011.1, KPNIH5_RS12580, WP_002915113.1, KPNIH5_RS16780, KPNIH5_RS26640, WP_002918382.1, KPNIH5_RS11525, WP_004152196.1, KPNIH5_RS09985, WP_002907811.1, KPNIH5_RS03315, WP_002888821.1, WP_004152949.1, WP_002891856.1, WP_002920140.1, KPNIH5_RS08055, WP_004188912.1, WP_002913833.1, KPNIH5_RS25030, KPNIH5_RS17800, KPNIH5_RS13930, WP_002904422.1, KPNIH5_RS05985, WP_004151427.1, KPNIH5_RS0128715, WP_004151164.1, WP_002901258.1, KPNIH5_RS03325, WP_002886990.1, WP_002901714.1, KPNIH5_RS21185, KPNIH5_RS16390, WP_004151585.1, WP_004151530.1, WP_002895889.1, WP_002887787.1, KPNIH5_RS21715, WP_004152837.1, KPNIH5_RS11715, KPNIH5_RS12095, WP_002898921.1